A KEGG organism pathway
Organism: Actinoplanes missouriensis (Prokaryotes > Bacteria > Actinomycetota > Actinoplanes) (part 9 of 9)
Derived from the reference map by orthology, which does not show that the pathway is active here.

Further reactions
- O-Acetyl-L-homoserine <=> L-Homocysteine. O-Acetyl-L-homoserine + Thiosulfate + Thioredoxin + H+ <=> L-Homocysteine + Sulfite + Thioredoxin disulfide + Acetate (R02026). Catalysed by cystathionine gamma-synthase: AMIS_7990.
- Imidazole-4-acetaldehyde <=> Imidazole-4-acetate. Imidazole-4-acetaldehyde + NAD+ + H2O <=> Imidazole-4-acetate + NADH + H+ (R04065, EC 1.2.1.3). Catalysed by aldehyde dehydrogenase (NAD+): AMIS_21720, AMIS_73930, AMIS_74700.
- N-Methylhistamine <=> Methylimidazole acetaldehyde. N-Methylhistamine + H2O + Oxygen <=> Methylimidazole acetaldehyde + Ammonia + Hydrogen peroxide (R04674, EC 1.4.3.4). Catalysed by monoamine oxidase: AMIS_26990.
- Mannitol <=> D-Mannitol 1-phosphate. D-Mannitol 1-phosphate + H2O <=> Mannitol + Orthophosphate (R02167, EC 3.1.3.22). Catalysed by mannitol-1-/sugar-/sorbitol-6-phosphatase: AMIS_32160.
- Nicotinamide-beta-riboside <=> Nicotinamide. Nicotinamide-beta-riboside + Orthophosphate <=> Nicotinamide + alpha-D-Ribose 1-phosphate (R02294, EC 2.4.2.1). Catalysed by purine-nucleoside phosphorylase: AMIS_78590.
- Nicotinamide-beta-riboside <=> Nicotinamide D-ribonucleotide. Nicotinamide D-ribonucleotide + H2O <=> Nicotinamide-beta-riboside + Orthophosphate (R02323, EC 3.1.3.5). Catalysed by 5'-nucleotidase: AMIS_5080, AMIS_7110; 5'-nucleotidase: AMIS_16720; 5'/3'-nucleotidase: surE.
- Nicotinamide D-ribonucleotide <=> NAD+. NAD+ + H2O <=> AMP + Nicotinamide D-ribonucleotide (R00103, EC 3.6.1.22). Catalysed by NAD+ diphosphatase: AMIS_73370.
- Nicotinamide D-ribonucleotide <=> NAD+. ATP + Nicotinamide D-ribonucleotide <=> Diphosphate + NAD+ (R00137, EC 2.7.7.18). Catalysed by nicotinate-nucleotide adenylyltransferase: AMIS_11510.
- Nicotinamide D-ribonucleotide <=> Nicotinate D-ribonucleotide. Nicotinamide D-ribonucleotide + H2O <=> Nicotinate D-ribonucleotide + Ammonia (R02322, EC 3.5.1.42). Catalysed by nicotinamide-nucleotide amidase: AMIS_69250.
- L-Rhamnose <=> L-Rhamnulose (R02437, EC 5.3.1.14). Catalysed by L-rhamnose isomerase / sugar isomerase: AMIS_37470.
- L-Rhamnulose <=> L-Rhamnulose 1-phosphate. ATP + L-Rhamnulose <=> ADP + L-Rhamnulose 1-phosphate (R03014, EC 2.7.1.5). Catalysed by rhamnulokinase: AMIS_34630.
- Deoxycytidine <=> Deoxyuridine. Deoxycytidine + H2O <=> Deoxyuridine + Ammonia (R02485, EC 3.5.4.5). Catalysed by cytidine deaminase: AMIS_74820.
- Deoxyuridine <=> dUMP. ATP + Deoxyuridine <=> ADP + dUMP (R02099, EC 2.7.1.21). Catalysed by thymidine kinase: AMIS_39110, AMIS_56960.
- Deoxyuridine <=> dUMP. dUMP + H2O <=> Deoxyuridine + Orthophosphate (R02102, EC 3.1.3.5). Catalysed by 5'-nucleotidase: AMIS_5080, AMIS_7110; 5'-nucleotidase: AMIS_16720; 5'/3'-nucleotidase: surE.
- Deoxyuridine <=> Uracil. Deoxyuridine + Orthophosphate <=> Uracil + 2-Deoxy-D-ribose 1-phosphate (R02484, EC 2.4.2.4, 2.4.2.1). Catalysed by thymidine phosphorylase: AMIS_74810; purine-nucleoside phosphorylase: AMIS_78590.
- Mannitol <=> D-Mannitol 1-phosphate. Protein N(pi)-phospho-L-histidine + Mannitol <=> Protein histidine + D-Mannitol 1-phosphate (R02704, EC 2.7.1.197). Catalysed by mannitol PTS system EIIA component: AMIS_61130; mannitol PTS system EIICBA or EIICB component: AMIS_61150.
- beta-D-Fructose 6-phosphate <=> alpha-D-Glucose 6-phosphate. alpha-D-Glucose 6-phosphate <=> beta-D-Fructose 6-phosphate (R02740, EC 5.3.1.9). Catalysed by glucose-6-phosphate isomerase: AMIS_49140.
- 2-Deoxy-D-ribose 5-phosphate <=> D-Glyceraldehyde 3-phosphate. 2-Deoxy-D-ribose 5-phosphate <=> D-Glyceraldehyde 3-phosphate + Acetaldehyde (R01066, EC 4.1.2.4). Catalysed by deoxyribose-phosphate aldolase: deoC (AMIS_5060), deoC2 (AMIS_74690).
- 2-Deoxy-D-ribose 5-phosphate <=> Deoxyribose. 2-Deoxy-D-ribose 5-phosphate + ADP <=> Deoxyribose + ATP (R02750, EC 2.7.1.15). Catalysed by ribokinase: AMIS_57900, AMIS_71550.
- 3-Oxoacyl-[acyl-carrier protein] <=> (3R)-3-Hydroxyacyl-[acyl-carrier protein]. (3R)-3-Hydroxyacyl-[acyl-carrier protein] + NADP+ <=> 3-Oxoacyl-[acyl-carrier protein] + NADPH + H+ (R02767, EC 1.1.1.100). Catalysed by 3-oxoacyl-[acyl-carrier protein] reductase: AMIS_16460, AMIS_27110, AMIS_32210, AMIS_32800, AMIS_37200, AMIS_4230, AMIS_43000, AMIS_56280, AMIS_59180, AMIS_61750, AMIS_72470, AMIS_75500.
- UDP-N-acetylmuramoyl-L-alanyl-gamma-D-glutamyl-L-lysine <=> UDPMurNAc(oyl-L-Ala-D-gamma-Glu-L-Lys-D-Ala-D-Ala). ATP + UDP-N-acetylmuramoyl-L-alanyl-gamma-D-glutamyl-L-lysine + D-Alanyl-D-alanine <=> ADP + Orthophosphate + UDPMurNAc(oyl-L-Ala-D-gamma-Glu-L-Lys-D-Ala-D-Ala) (R04573, EC 6.3.2.10). Catalysed by UDP-N-acetylmuramoyl-tripeptide--D-alanyl-D-alanine ligase: AMIS_15200.
- UDPMurNAc(oyl-L-Ala-D-gamma-Glu-L-Lys-D-Ala-D-Ala) <=> MurAc(oyl-L-Ala-D-gamma-Glu-L-Lys-D-Ala-D-Ala)-diphospho-undecaprenol. UDPMurNAc(oyl-L-Ala-D-gamma-Glu-L-Lys-D-Ala-D-Ala) + di-trans,poly-cis-Undecaprenyl phosphate <=> UMP + MurAc(oyl-L-Ala-D-gamma-Glu-L-Lys-D-Ala-D-Ala)-diphospho-undecaprenol (R05629, EC 2.7.8.13). Catalysed by phospho-N-acetylmuramoyl-pentapeptide-transferase: AMIS_15210.
- MurAc(oyl-L-Ala-D-gamma-Glu-L-Lys-D-Ala-D-Ala)-diphospho-undecaprenol <=> Undecaprenyl-diphospho-N-acetylmuramoyl-(N-acetylglucosamine)-L-alanyl-gamma-D-glutamyl-L-lysyl-D-alanyl-D-alanine. MurAc(oyl-L-Ala-D-gamma-Glu-L-Lys-D-Ala-D-Ala)-diphospho-undecaprenol + UDP-N-acetyl-alpha-D-glucosamine <=> Undecaprenyl-diphospho-N-acetylmuramoyl-(N-acetylglucosamine)-L-alanyl-gamma-D-glutamyl-L-lysyl-D-alanyl-D-alanine + UDP (R05662, EC 2.4.1.227). Catalysed by UDP-N-acetylglucosamine--N-acetylmuramyl-(pentapeptide) pyrophosphoryl-undecaprenol N-acetylglucosamine transferase: AMIS_15230.
- Undecaprenyl-diphospho-N-acetylmuramoyl-(N-acetylglucosamine)-L-alanyl-gamma-D-glutamyl-L-lysyl-D-alanyl-D-alanine <=> Undecaprenyl-diphospho-N-acetylmuramoyl-(N-acetylglucosamine)-L-alanyl-D-isoglutaminyl-L-lysyl-D-alanyl-D-alanine. ATP + Undecaprenyl-diphospho-N-acetylmuramoyl-(N-acetylglucosamine)-L-alanyl-gamma-D-glutamyl-L-lysyl-D-alanyl-D-alanine + Ammonia <=> ADP + Orthophosphate + Undecaprenyl-diphospho-N-acetylmuramoyl-(N-acetylglucosamine)-L-alanyl-D-isoglutaminyl-L-lysyl-D-alanyl-D-alanine (R05030, EC 6.3.5.13). Catalysed by lipid II isoglutaminyl synthase (glutamine-hydrolysing): AMIS_15120; lipid II isoglutaminyl synthase (glutamine-hydrolysing): AMIS_15130.
- XTP <=> Xanthosine 5'-phosphate. XTP + H2O <=> Xanthosine 5'-phosphate + Diphosphate (R02720, EC 3.6.1.66). Catalysed by XTP/dITP diphosphohydrolase: AMIS_9480.
- 5-Hydroxyindoleacetaldehyde <=> Serotonin. Serotonin + H2O + Oxygen <=> 5-Hydroxyindoleacetaldehyde + Ammonia + Hydrogen peroxide (R02908, EC 1.4.3.4). Catalysed by monoamine oxidase: AMIS_26990.
- Pantetheine <=> Pantetheine 4'-phosphate. ATP + Pantetheine <=> ADP + Pantetheine 4'-phosphate (R02971, EC 2.7.1.33). Catalysed by type III pantothenate kinase: AMIS_77720.
- UDP-N-acetylmuramoyl-L-alanine <=> UDP-N-acetylmuramate. ATP + UDP-N-acetylmuramate + L-Alanine <=> ADP + Orthophosphate + UDP-N-acetylmuramoyl-L-alanine (R03193, EC 6.3.2.8). Catalysed by UDP-N-acetylmuramate--alanine ligase: AMIS_15240.
- O-Acetyl-L-homoserine <=> L-Cystathionine. O-Acetyl-L-homoserine + L-Cysteine <=> L-Cystathionine + Acetate (R03217, EC 2.5.1.48). Catalysed by cystathionine gamma-synthase: AMIS_7990.
- 4-Trimethylammoniobutanal <=> 4-Trimethylammoniobutanoate. 4-Trimethylammoniobutanal + NAD+ + H2O <=> 4-Trimethylammoniobutanoate + NADH + H+ (R03283, EC 1.2.1.3). Catalysed by aldehyde dehydrogenase (NAD+): AMIS_21720, AMIS_73930, AMIS_74700.
- 2-Carboxy-2,5-dihydro-5-oxofuran-2-acetate <=> 3-Carboxy-cis,cis-muconate (R03307, EC 5.5.1.2). Catalysed by 3-carboxy-cis,cis-muconate cycloisomerase: AMIS_36690.
- 3-Carboxy-cis,cis-muconate <=> 3,4-Dihydroxybenzoate. 3,4-Dihydroxybenzoate + Oxygen <=> 3-Carboxy-cis,cis-muconate (R01631, EC 1.13.11.3). Catalysed by protocatechuate 3,4-dioxygenase, alpha subunit: AMIS_36680; protocatechuate 3,4-dioxygenase, beta subunit: AMIS_36670.
- 2-Carboxy-2,5-dihydro-5-oxofuran-2-acetate <=> 2-Oxo-2,3-dihydrofuran-5-acetate. 2-Carboxy-2,5-dihydro-5-oxofuran-2-acetate <=> 2-Oxo-2,3-dihydrofuran-5-acetate + CO2 (R03470, EC 4.1.1.44). Catalysed by 4-carboxymuconolactone decarboxylase: AMIS_45770; 3-oxoadipate enol-lactonase / 4-carboxymuconolactone decarboxylase: AMIS_36700.
- 2',3'-Cyclic AMP <=> 3'-AMP. 2',3'-Cyclic AMP + H2O <=> 3'-AMP (R03537, EC 3.1.4.16). Catalysed by 2',3'-cyclic-nucleotide 2'-phosphodiesterase / 3'-nucleotidase: AMIS_12900.
- 3'-AMP <=> Adenosine. 3'-AMP + H2O <=> Adenosine + Orthophosphate (R01562, EC 3.1.3.6). Catalysed by 2',3'-cyclic-nucleotide 2'-phosphodiesterase / 3'-nucleotidase: AMIS_12900; 5'/3'-nucleotidase: surE.
- 2',3'-Cyclic UMP <=> 3'-UMP. 2',3'-Cyclic UMP + H2O <=> 3'-UMP (R03538, EC 3.1.4.16). Catalysed by 2',3'-cyclic-nucleotide 2'-phosphodiesterase / 3'-nucleotidase: AMIS_12900.
- 3'-UMP <=> Uridine. 3'-UMP + H2O <=> Uridine + Orthophosphate (R01877, EC 3.1.3.6). Catalysed by 2',3'-cyclic-nucleotide 2'-phosphodiesterase / 3'-nucleotidase: AMIS_12900; 5'/3'-nucleotidase: surE.
- Carbamate <=> Carbamoyl phosphate. ATP + Carbamate <=> ADP + Carbamoyl phosphate (R01395, EC 6.3.5.5). Catalysed by carbamoyl-phosphate synthase large subunit: AMIS_58730, AMIS_62140; carbamoyl-phosphate synthase small subunit: AMIS_62150.
- D-Allose 6-phosphate <=> D-Allulose 6-phosphate (R09030, EC 5.3.1.6). Catalysed by ribose 5-phosphate isomerase B: rpiB.
- L-Selenocysteine <=> L-Alanine + Hydrogen selenide. L-Selenocysteine + Reduced acceptor <=> Hydrogen selenide + L-Alanine + Acceptor (R03599, EC 4.4.1.16). Catalysed by cysteine desulfurase / selenocysteine lyase: AMIS_16300, AMIS_18450.
- Hydrogen selenide <=> Selenophosphoric acid. ATP + Hydrogen selenide + H2O <=> AMP + Selenophosphoric acid + Orthophosphate (R03595, EC 2.7.9.3). Catalysed by selenide, water dikinase: AMIS_59080.
- Selenophosphoric acid <=> L-Selenocysteinyl-tRNA(Sec). L-Seryl-tRNA(Sec) + Selenophosphoric acid <=> L-Selenocysteinyl-tRNA(Sec) + Orthophosphate (R08219, EC 2.9.1.1). Catalysed by L-seryl-tRNA(Ser) seleniumtransferase: AMIS_59060.
- 2-Dehydro-3-deoxy-L-fuconate <=> L-Fuconate. L-Fuconate <=> 2-Dehydro-3-deoxy-L-fuconate + H2O (R03688, EC 4.2.1.68). Catalysed by L-fuconate dehydratase: AMIS_29650.
- Aminoacetone <=> Methylglyoxal. Aminoacetone + H2O + Oxygen <=> Methylglyoxal + Ammonia + Hydrogen peroxide (R02529, EC 1.4.3.4). Catalysed by monoamine oxidase: AMIS_26990.
- Phylloquinone <=> Phylloquinol. Phylloquinone + NADH + H+ <=> Phylloquinol + NAD+ (R03816, EC 1.6.5.2). Catalysed by NAD(P)H dehydrogenase (quinone): AMIS_25320, AMIS_68250; NAD(P)H dehydrogenase (quinone): AMIS_25970, AMIS_37930, AMIS_48020.
- Glutaminyl-tRNA <=> L-Glutamyl-tRNA(Gln). Glutaminyl-tRNA + L-Glutamate + Orthophosphate + ADP <=> L-Glutamyl-tRNA(Gln) + L-Glutamine + ATP + H2O (R03905, EC 6.3.5.7). Catalysed by aspartyl-tRNA(Asn)/glutamyl-tRNA(Gln) amidotransferase subunit A: AMIS_34430.
- 2',3'-Cyclic CMP <=> 3'-CMP. 2',3'-Cyclic CMP + H2O <=> 3'-CMP (R03929, EC 3.1.4.16). Catalysed by 2',3'-cyclic-nucleotide 2'-phosphodiesterase / 3'-nucleotidase: AMIS_12900.
- 3'-CMP <=> Cytidine. 3'-CMP + H2O <=> Cytidine + Orthophosphate (R02370, EC 3.1.3.6). Catalysed by 2',3'-cyclic-nucleotide 2'-phosphodiesterase / 3'-nucleotidase: AMIS_12900; 5'/3'-nucleotidase: surE.
- 3-Hydroxyisovaleryl-CoA <=> 3-Methylcrotonyl-CoA. 3-Hydroxyisovaleryl-CoA <=> 3-Methylcrotonyl-CoA + H2O (R04137, EC 4.2.1.17). Catalysed by enoyl-CoA hydratase: AMIS_71500; 3-hydroxyacyl-CoA dehydrogenase / enoyl-CoA hydratase / 3-hydroxybutyryl-CoA epimerase: AMIS_60620.
- Globoside <=> alpha-D-Galactosyl-(1->4)-beta-D-galactosyl-(1->4)-beta-D-glucosyl-(1<->1)-ceramide. alpha-D-Galactosyl-(1->4)-beta-D-galactosyl-(1->4)-beta-D-glucosyl-(1<->1)-ceramide + N-Acetyl-D-galactosamine <=> Globoside + H2O (R04184, EC 3.2.1.52). Catalysed by hexosaminidase: AMIS_10200, AMIS_62470.
- alpha-D-Galactosyl-(1->4)-beta-D-galactosyl-(1->4)-beta-D-glucosyl-(1<->1)-ceramide <=> Lactosylceramide. alpha-D-Galactosyl-(1->4)-beta-D-galactosyl-(1->4)-beta-D-glucosyl-(1<->1)-ceramide + H2O <=> D-Galactose + Lactosylceramide (R03618, EC 3.2.1.22). Catalysed by alpha-galactosidase: AMIS_27960, AMIS_28310, AMIS_29720, AMIS_29900, AMIS_64830.
- (2S,3S)-3-Hydroxy-2-methylbutanoyl-CoA <=> 2-Methylacetoacetyl-CoA. (2S,3S)-3-Hydroxy-2-methylbutanoyl-CoA + NAD+ <=> 2-Methylacetoacetyl-CoA + NADH + H+ (R04203, EC 1.1.1.35). Catalysed by 3-hydroxyacyl-CoA dehydrogenase / enoyl-CoA hydratase / 3-hydroxybutyryl-CoA epimerase: AMIS_60620.
- (2S,3S)-3-Hydroxy-2-methylbutanoyl-CoA <=> 2-Methylbut-2-enoyl-CoA. (2S,3S)-3-Hydroxy-2-methylbutanoyl-CoA <=> 2-Methylbut-2-enoyl-CoA + H2O (R04204, EC 4.2.1.17). Catalysed by enoyl-CoA hydratase: AMIS_71500; 3-hydroxyacyl-CoA dehydrogenase / enoyl-CoA hydratase / 3-hydroxybutyryl-CoA epimerase: AMIS_60620.
- 2-Methylbut-2-enoyl-CoA <=> (S)-2-Methylbutanoyl-CoA. (S)-2-Methylbutanoyl-CoA + Acceptor <=> 2-Methylbut-2-enoyl-CoA + Reduced acceptor (R03172, EC 1.3.8.5, 1.3.8.7). Catalysed by acyl-CoA dehydrogenase: AMIS_22000, AMIS_27120, AMIS_32620, AMIS_37990, AMIS_42090, AMIS_73860; short-chain 2-methylacyl-CoA dehydrogenase: AMIS_300.
- 4-Hydroxyphenylethanol <=> 4-Hydroxyphenylacetaldehyde. 4-Hydroxyphenylethanol + NAD+ <=> 4-Hydroxyphenylacetaldehyde + NADH + H+ (R04304, EC 1.1.1.90). Catalysed by aryl-alcohol dehydrogenase: AMIS_23030.
- N-Acetyl-D-galactosaminyl-(N-acetylneuraminyl)-D-galactosyl-D-glucosylceramide <=> GM3. N-Acetyl-D-galactosaminyl-(N-acetylneuraminyl)-D-galactosyl-D-glucosylceramide + H2O <=> GM3 + N-Acetyl-D-galactosamine (R04586, EC 3.2.1.52). Catalysed by hexosaminidase: AMIS_10200, AMIS_62470.
- Phenylpropanoate <=> cis-3-(Carboxy-ethyl)-3,5-cyclo-hexadiene-1,2-diol. Phenylpropanoate + Oxygen + NADH + H+ <=> cis-3-(Carboxy-ethyl)-3,5-cyclo-hexadiene-1,2-diol + NAD+ (R06782, EC 1.14.12.19). Catalysed by 3-phenylpropionate/trans-cinnamate dioxygenase ferredoxin component: AMIS_16280.
- 5-Hydroxyindoleacetaldehyde <=> 5-Hydroxyindoleacetate. 5-Hydroxyindoleacetaldehyde + NAD+ + H2O <=> 5-Hydroxyindoleacetate + H+ + NADH (R04903, EC 1.2.1.3). Catalysed by aldehyde dehydrogenase (NAD+): AMIS_21720, AMIS_73930, AMIS_74700.
- 5-Hydroxykynurenamine <=> 4,6-Dihydroxyquinoline. 5-Hydroxykynurenamine + H2O + Oxygen <=> 4,6-Dihydroxyquinoline + Ammonia + Hydrogen peroxide + H2O (R04908, EC 1.4.3.4). Catalysed by monoamine oxidase: AMIS_26990.
- Se-Methyl-L-selenocysteine <=> Methaneselenol. Se-Methyl-L-selenocysteine + H2O <=> Pyruvate + Ammonia + Methaneselenol (R09366, EC 4.4.1.1). Catalysed by cystathionine gamma-lyase: AMIS_70860.
- L-Selenocysteine <=> L-Selenocystathionine. O-Phosphorylhomoserine + L-Selenocysteine <=> L-Selenocystathionine + Orthophosphate (R04944, EC 2.5.1.48). Catalysed by cystathionine gamma-synthase: AMIS_7990.
- L-Selenocystathionine <=> Selenohomocysteine. L-Selenocystathionine + H2O <=> Selenohomocysteine + Ammonia + Pyruvate (R04941, EC 4.4.1.13). Catalysed by cysteine-S-conjugate beta-lyase: AMIS_32100, AMIS_42430, AMIS_45640.
- Selenohomocysteine <=> L-Selenomethionine. Selenohomocysteine + 5-Methyltetrahydropteroyltri-L-glutamate <=> L-Selenomethionine + Tetrahydropteroyltri-L-glutamate (R09365, EC 2.1.1.13). Catalysed by 5-methyltetrahydrofolate--homocysteine methyltransferase: AMIS_17000.
- L-Selenomethionine <=> Methaneselenol. L-Selenomethionine + H2O <=> Methaneselenol + Ammonia + 2-Oxobutanoate (R04770, EC 4.4.1.1). Catalysed by cystathionine gamma-lyase: AMIS_70860.
- L-Selenomethionine <=> Selenomethionyl-tRNA(Met). ATP + L-Selenomethionine + tRNA(Met) <=> AMP + Diphosphate + Selenomethionyl-tRNA(Met) (R04773, EC 6.1.1.10). Catalysed by methionyl-tRNA synthetase: AMIS_75150.
- L-Selenocysteine <=> L-Selenocystathionine. O-Succinyl-L-homoserine + L-Selenocysteine <=> L-Selenocystathionine + Succinate (R04946, EC 2.5.1.48). Catalysed by cystathionine gamma-synthase: AMIS_7990.
- GA2 <=> Lactosylceramide. GA2 + H2O <=> Lactosylceramide + N-Acetyl-D-galactosamine (R03492, EC 3.2.1.52). Catalysed by hexosaminidase: AMIS_10200, AMIS_62470.
- 2',3'-Cyclic GMP <=> Guanosine 3'-phosphate. 2',3'-Cyclic GMP + H2O <=> Guanosine 3'-phosphate (R05135, EC 3.1.4.16). Catalysed by 2',3'-cyclic-nucleotide 2'-phosphodiesterase / 3'-nucleotidase: AMIS_12900.
- Guanosine 3'-phosphate <=> Guanosine. Guanosine 3'-phosphate + H2O <=> Guanosine + Orthophosphate (R02148, EC 3.1.3.6). Catalysed by 2',3'-cyclic-nucleotide 2'-phosphodiesterase / 3'-nucleotidase: AMIS_12900; 5'/3'-nucleotidase: surE.
- trans-3-Chloroacrylic acid <=> trans-3-Chloroallyl aldehyde. trans-3-Chloroallyl aldehyde + H2O <=> trans-3-Chloroacrylic acid + 2 H+ (R05237, EC 1.2.1.3). Catalysed by aldehyde dehydrogenase (NAD+): AMIS_21720, AMIS_73930, AMIS_74700.
- trans-3-Chloroallyl aldehyde <=> trans-3-Chloro-2-propene-1-ol. trans-3-Chloro-2-propene-1-ol + NAD+ <=> trans-3-Chloroallyl aldehyde + NADH + H+ (R05233, EC 1.1.1.1). Catalysed by S-(hydroxymethyl)glutathione dehydrogenase / alcohol dehydrogenase: AMIS_21790, AMIS_31830; acetaldehyde dehydrogenase / alcohol dehydrogenase: AMIS_7250; alcohol dehydrogenase, propanol-preferring: AMIS_21590, AMIS_43130, AMIS_46280, AMIS_58950.
- trans-3-Chloro-2-propene-1-ol <=> trans-1,3-Dichloropropene. trans-1,3-Dichloropropene + H2O <=> trans-3-Chloro-2-propene-1-ol + Hydrochloric acid (R05367, EC 3.8.1.5). Catalysed by haloalkane dehalogenase: AMIS_27410.
- cis-3-Chloroacrylic acid <=> cis-3-Chloroallyl aldehyde. cis-3-Chloroallyl aldehyde + H2O <=> cis-3-Chloroacrylic acid + 2 H+ (R05238, EC 1.2.1.3). Catalysed by aldehyde dehydrogenase (NAD+): AMIS_21720, AMIS_73930, AMIS_74700.
- cis-3-Chloroallyl aldehyde <=> cis-3-Chloro-2-propene-1-ol. cis-3-Chloro-2-propene-1-ol + NAD+ <=> cis-3-Chloroallyl aldehyde + NADH + H+ (R05234, EC 1.1.1.1). Catalysed by S-(hydroxymethyl)glutathione dehydrogenase / alcohol dehydrogenase: AMIS_21790, AMIS_31830; acetaldehyde dehydrogenase / alcohol dehydrogenase: AMIS_7250; alcohol dehydrogenase, propanol-preferring: AMIS_21590, AMIS_43130, AMIS_46280, AMIS_58950.
- cis-3-Chloro-2-propene-1-ol <=> cis-1,3-Dichloropropene. cis-1,3-Dichloropropene + H2O <=> cis-3-Chloro-2-propene-1-ol + Hydrochloric acid (R05368, EC 3.8.1.5). Catalysed by haloalkane dehalogenase: AMIS_27410.
- Chloroacetic acid <=> Chloroacetaldehyde. Chloroacetaldehyde + NAD+ + H2O <=> Chloroacetic acid + NADH + H+ (R05286, EC 1.2.1.3). Catalysed by aldehyde dehydrogenase (NAD+): AMIS_21720, AMIS_73930, AMIS_74700.
- 2-Chloroethanol <=> 1,2-Dichloroethane. 1,2-Dichloroethane + H2O <=> 2-Chloroethanol + Hydrochloric acid (R05284, EC 3.8.1.5). Catalysed by haloalkane dehalogenase: AMIS_27410.
- Chloroacetic acid <=> Glycolate. Chloroacetic acid + H2O <=> Glycolate + Hydrochloric acid (R05287, EC 3.8.1.3). Catalysed by haloacetate dehalogenase: AMIS_40610.
- Adipate semialdehyde <=> Adipate. Adipate semialdehyde + NADP+ + H2O <=> Adipate + NADPH + H+ (R05099, EC 1.2.1.4). Catalysed by NADP-dependent aldehyde dehydrogenase: AMIS_59920.
- cis-2-Chloro-4-carboxymethylenebut-2-en-1,4-olide <=> 2-Chloromaleylacetate. cis-2-Chloro-4-carboxymethylenebut-2-en-1,4-olide + H2O <=> 2-Chloromaleylacetate (R05511, EC 3.1.1.45). Catalysed by carboxymethylenebutenolidase: AMIS_47440.
- Cobalt-precorrin 3 <=> Cobalt-precorrin 4. Cobalt-precorrin 3 + S-Adenosyl-L-methionine <=> Cobalt-precorrin 4 + S-Adenosyl-L-homocysteine (R05809, EC 2.1.1.131). Catalysed by precorrin-2 C20-methyltransferase / precorrin-3B C17-methyltransferase: AMIS_66380.
- L-Allothreonine <=> Glycine. L-Allothreonine <=> Glycine + Acetaldehyde (R06171, EC 4.1.2.48). Catalysed by threonine aldolase: AMIS_14700.
- (R,R)-Tartaric acid <=> 2-Hydroxy-3-oxosuccinate. (R,R)-Tartaric acid + NAD+ <=> 2-Hydroxy-3-oxosuccinate + NADH + H+ (R06180, EC 1.1.1.93). Catalysed by tartrate dehydrogenase/decarboxylase / D-malate dehydrogenase: AMIS_29260.
- 4-Fluoromuconolactone <=> 2-Maleylacetate. 4-Fluoromuconolactone + H2O <=> 2-Maleylacetate + Hydrofluoric acid (R08121, EC 3.1.1.45). Catalysed by carboxymethylenebutenolidase: AMIS_47440.
- 7,9,12-Decaketide intermediate 4 <=> 7,9,12-Decaketide intermediate 5. 7,9,12-Decaketide intermediate 4 + NADPH + H+ <=> 7,9,12-Decaketide intermediate 5 + NADP+ (R09264, EC 1.1.1.-). Catalysed by ketoreductase: AMIS_50680.
- 1D-chiro-Inositol <=> 1-Keto-D-chiro-inositol. 1D-chiro-Inositol + NAD+ <=> 1-Keto-D-chiro-inositol + NADH + H+ (R09951, EC 1.1.1.369). Catalysed by myo-inositol 2-dehydrogenase / D-chiro-inositol 1-dehydrogenase: iolG, AMIS_54170.
- Linamarin <=> Acetone cyanohydrin. Linamarin + H2O <=> Acetone cyanohydrin + beta-D-Glucose (R10040, EC 3.2.1.21). Catalysed by beta-glucosidase: AMIS_11780, AMIS_14540, AMIS_17150, AMIS_29470, AMIS_35960, AMIS_37250, AMIS_61630, AMIS_9980; beta-glucosidase: AMIS_26360, AMIS_3750, AMIS_64450, AMIS_76620.
- (S)-2-Aminobutanoate <=> 2-Oxobutanoate. (S)-2-Aminobutanoate + 2-Oxoglutarate <=> 2-Oxobutanoate + L-Glutamate (R10991, EC 2.6.1.42). Catalysed by branched-chain amino acid aminotransferase: AMIS_46440, AMIS_49610, AMIS_71160.
- (S)-2-Aminobutanoate <=> gamma-L-Glutamyl-L-2-aminobutyrate. ATP + L-Glutamate + (S)-2-Aminobutanoate <=> ADP + Orthophosphate + gamma-L-Glutamyl-L-2-aminobutyrate (R10993, EC 6.3.2.2). Catalysed by glutamate---cysteine ligase: AMIS_34280, AMIS_61640.
- Isomaltose <=> D-Glucose. Isomaltose + H2O <=> alpha-D-Glucose + D-Glucose (R01718, EC 3.2.1.10). Catalysed by oligo-1,6-glucosidase: AMIS_65760.
- Acyl-[acyl-carrier protein] <=> Acyl phosphate. Acyl-[acyl-carrier protein] + Orthophosphate <=> Acyl phosphate + Acyl-carrier protein (R12240, EC 2.3.1.274). Catalysed by phosphate acyltransferase: AMIS_70670.
- UDP-N-acetylmuramoyl-L-alanine <=> UDP-N-acetyl-alpha-D-muramoyl-L-alanyl-L-glutamate. ATP + UDP-N-acetylmuramoyl-L-alanine + L-Glutamate <=> ADP + Orthophosphate + UDP-N-acetyl-alpha-D-muramoyl-L-alanyl-L-glutamate (R12272, EC 6.3.2.53). Catalysed by UDP-N-acetylmuramoyl-L-alanine---L-glutamate ligase: AMIS_16910.
- UDP-N-acetyl-alpha-D-muramoyl-L-alanyl-L-glutamate <=> UDP-N-acetylmuramoyl-L-alanyl-D-glutamate. ATP + UDP-N-acetyl-alpha-D-muramoyl-L-alanyl-L-glutamate + H2O <=> AMP + Diphosphate + UDP-N-acetylmuramoyl-L-alanyl-D-glutamate (R12271, EC 5.1.1.23). Catalysed by UDP-N-acetyl-alpha-D-muramoyl-L-alanyl-L-glutamate epimerase: AMIS_16900.
- Bilirubin <=> Biliverdin. Bilirubin + Oxidised coenzyme F420-(gamma-Glu)n <=> Biliverdin + Reduced coenzyme F420-(gamma-Glu)n (R12481, EC 1.3.98.-). Catalysed by F420H(2)-dependent biliverdin reductase: AMIS_52260.
- Daidzin <=> Daidzein. Daidzin + H2O <=> Daidzein + beta-D-Glucose (R13051, EC 3.2.1.21). Catalysed by beta-glucosidase: AMIS_11780, AMIS_14540, AMIS_17150, AMIS_29470, AMIS_35960, AMIS_37250, AMIS_61630, AMIS_9980; beta-glucosidase: AMIS_26360, AMIS_3750, AMIS_64450, AMIS_76620.
- 2-Aminoethylphosphonate <=> Phosphonoacetaldehyde. 2-Aminoethylphosphonate + Oxygen + H2O <=> Phosphonoacetaldehyde + Ammonia + Hydrogen peroxide (R13389, EC 1.5.3.27). Catalysed by 2-(methylaminoethyl)phosphonate oxidase: AMIS_59600.
- Acyl-[acyl-carrier protein] + Malonyl-[acyl-carrier protein] <=> 3-Oxoacyl-[acyl-carrier protein] + CO2 + Acyl-carrier protein (R02768, EC 2.3.1.179). Catalysed by 3-oxoacyl-[acyl-carrier-protein] synthase II: AMIS_13070, AMIS_44310.
- 1,3,4,6-Tetrachloro-1,4-cyclohexadiene + H2O <=> 2,4,5-Trichloro-2,5-cyclohexadiene-1-ol + Hydrochloric acid (R05369, EC 3.8.1.5). Catalysed by haloalkane dehalogenase: AMIS_27410.
- 2,4,5-Trichloro-2,5-cyclohexadiene-1-ol + H2O <=> 2,5-Dichloro-2,5-cyclohexadiene-1,4-diol + Hydrochloric acid (R05370, EC 3.8.1.5). Catalysed by haloalkane dehalogenase: AMIS_27410.

Other genes on the map
- AMIS_34110: hypothetical protein [K01822; EC 5.3.3.1]
- atpB (AMIS_71980): putative F-type proton-transporting ATPase [K02108]
- atpF (AMIS_71960): putative F-type proton-transporting ATPase [K02109]
- atpE (AMIS_71970): putative F-type proton-transporting ATPase [K02110]
- atpA (AMIS_71940): putative F-type proton-transporting ATPase alpha chain [K02111; EC 7.1.2.2, 7.2.2.1]
- atpD (AMIS_71920): putative F-type proton-transporting ATPase beta chain [K02112; EC 7.1.2.2, 7.2.2.1]
- atpH (AMIS_71950): putative F-type proton-transporting ATPase delta chain [K02113]
- atpC (AMIS_71900): putative F-type proton-transporting ATPase epsilon chain [K02114]
- atpG (AMIS_71930): putative F-type proton-transporting ATPase gamma chain [K02115]
- AMIS_17230: putative cytochrome c oxidase subunit I [K02274; EC 7.1.1.9]
- AMIS_39130: putative cytochrome c oxidase subunit I [K02274; EC 7.1.1.9]
- AMIS_9330: putative cytochrome c oxidase subunit I [K02274; EC 7.1.1.9]
- AMIS_14150: putative cytochrome c oxidase subunit II [K02275; EC 7.1.1.9]
- AMIS_14210: putative cytochrome c oxidase subunit III [K02276; EC 7.1.1.9]
- AMIS_15180: putative penicillin-binding protein [K03587; EC 3.4.16.4]
- AMIS_17640: putative pyridine nucleotide-disulfide oxidoreductase [K03885; EC 1.6.5.9]
- AMIS_31050: putative pyridine nucleotide-disulfide oxidoreductase [K03885; EC 1.6.5.9]
- AMIS_32930: putative pyridine nucleotide-disulfide oxidoreductase [K03885; EC 1.6.5.9]
- AMIS_33140: putative oxidoreductase [K03885; EC 1.6.5.9]
- AMIS_56950: putative pyridine nucleotide-disulfide oxidoreductase [K03885; EC 1.6.5.9]
- AMIS_7710: putative FAD-dependent pyridine nucleotide-disulfide oxidoreductase [K03885; EC 1.6.5.9]
- AMIS_14220: putative cytochrome c heme-binding subunit [K03889; EC 7.1.1.8]
- AMIS_14230: putative ubiquinol-cytochrome c reductase iron-sulphur subunit [K03890; EC 7.1.1.8]
- AMIS_14240: putative cytochrome b subunit [K03891; EC 7.1.1.8]
- AMIS_450: putative penicillin-binding protein [K05364]
- AMIS_5050: putative D-alanyl-D-alanine carboxypeptidase [K07258; EC 3.4.16.4]
- AMIS_64230: putative D-alanyl-D-alanine carboxypeptidase [K07258; EC 3.4.16.4]
- AMIS_78080: putative D-alanyl-D-alanine carboxypeptidase [K07259; EC 3.4.16.4, 3.4.21.-]
- AMIS_13350: putative D-alanyl-D-alanine carboxypeptidase [K07260; EC 3.4.17.14]
- AMIS_54820: hypothetical protein [K08738]
- AMIS_24280: hypothetical protein [K14340; EC 2.4.1.-]
- AMIS_56380: hypothetical protein [K14340; EC 2.4.1.-]
- AMIS_72960: hypothetical protein [K14340; EC 2.4.1.-]
- AMIS_55310: putative fatty acid desaturase [K22769; EC 1.14.19.-]
- AMIS_55300: putative oxidoreductase [K22770]
- AMIS_32230: putative alcohol dehydrogenase [K22969; EC 1.1.1.47]
- AMIS_14160: hypothetical protein [K27109; EC 7.1.1.9]

This pathway is Metabolic pathways - Actinoplanes missouriensis.
KEGG pathway ams01100

Modules complete in this genome
- Valine/isoleucine biosynthesis, pyruvate => valine / 2-oxobutanoate => isoleucine (M00019)
- Serine biosynthesis, glycerate-3P => serine (M00020)
- GABA (gamma-Aminobutyrate) shunt (M00027)
- Riboflavin biosynthesis, plants and bacteria, GTP => riboflavin/FMN/FAD (M00125)
- Tetrahydrofolate biosynthesis, GTP => THF (M00126)
- C10-C20 isoprenoid biosynthesis, bacteria (M00364)
- C10-C20 isoprenoid biosynthesis, archaea (M00365)
- Histidine biosynthesis, PRPP => histidine (M00026)
- Ornithine biosynthesis, glutamate => ornithine (M00028)
- Methionine degradation (M00035)
- De novo purine biosynthesis, PRPP + glutamine => IMP (M00048)
- Adenine ribonucleotide biosynthesis, IMP => ADP,ATP (M00049)
- Guanine ribonucleotide biosynthesis, IMP => GDP,GTP (M00050)
- Pyrimidine ribonucleotide biosynthesis, UMP => UDP/UTP,CDP/CTP (M00052)
- Deoxyribonucleotide biosynthesis, ADP/GDP/CDP/UDP => dATP/dGTP/dCTP/dUTP (M00053)
- beta-Oxidation, acyl-CoA synthesis (M00086)
- GABA biosynthesis, eukaryotes, putrescine => GABA (M00135)
- Glucuronate degradation, glucuronate => pyruvate + glyceraldehyde-3P (M00061)
- Cysteine biosynthesis, homocysteine + serine => cysteine (M00338)
- NADH:quinone oxidoreductase, prokaryotes (M00144)
- Citrate cycle, first carbon oxidation, oxaloacetate => 2-oxoglutarate (M00010)
- Citrate cycle, second carbon oxidation, 2-oxoglutarate => oxaloacetate (M00011)
- Glyoxylate cycle (M00012)
- Glycolysis, core module involving three-carbon compounds (M00002)
- Gluconeogenesis, oxaloacetate => fructose-6P (M00003)
- Pentose phosphate pathway (Pentose phosphate cycle) (M00004)
- PRPP biosynthesis, ribose-5P => PRPP (M00005)
- Pentose phosphate pathway, oxidative phase, glucose-6P => ribulose-5P (M00006)
- Glycolysis (Embden-Meyerhof pathway), glucose => pyruvate (M00001)
- NAD biosynthesis, aspartate => quinolinate => NAD (M00115)
- Pantothenate biosynthesis, valine/L-aspartate => pantothenate (M00119)
- Pentose phosphate pathway, non-oxidative phase, fructose-6P => ribose-5P (M00007)
- Citrate cycle (TCA cycle, Krebs cycle) (M00009)
- Proline biosynthesis, glutamate => proline (M00015)
- Lysine biosynthesis, succinyl-DAP pathway, aspartate => lysine (M00016)
- Threonine biosynthesis, aspartate => homoserine => threonine (M00018)
- Coenzyme A biosynthesis, pantothenate => CoA (M00120)
- Heme biosynthesis, plants and bacteria, glutamate => heme (M00121)
- Biotin biosynthesis, pimeloyl-ACP/CoA => biotin (M00123)
- C5 isoprenoid biosynthesis, non-mevalonate pathway (M00096)
- Lycopene biosynthesis, geranylgeranyl-PP => lycopene (M00097)
- Type II polyketide backbone biosynthesis, acyl-CoA + malonyl-CoA => polyketide (M00778)
- Purine degradation, xanthine => urea (M00546)
- Cytochrome bc1 complex respiratory unit (M00151)
- Cytochrome c oxidase, prokaryotes (M00155)
- UDP-Glc biosynthesis, Glc => UDP-Glc (M00549)
- Glycine cleavage system (M00621)
- Galactose degradation, Leloir pathway, galactose => alpha-D-glucose-1P (M00632)
- UDP-Gal biosynthesis, Gal => UDP-Gal (M00554)
- Isoleucine biosynthesis, threonine => 2-oxobutanoate => isoleucine (M00570)
- F-type ATPase, prokaryotes and chloroplasts (M00157)
- Phosphate acetyltransferase-acetate kinase pathway, acetyl-CoA => acetate (M00579)
- Leucine biosynthesis, 2-oxoisovalerate => 2-oxoisocaproate (M00432)
- Fatty acid biosynthesis, initiation (M00082)
- CAM (Crassulacean acid metabolism), dark (M00168)
- Pyruvate oxidation, pyruvate => acetyl-CoA (M00307)
- beta-Oxidation (M00087)
- Phosphatidylethanolamine (PE) biosynthesis, PA => PS => PE (M00093)
- Arginine biosynthesis, ornithine => arginine (M00844)
- Siroheme biosynthesis, glutamyl-tRNA => siroheme (M00846)
- Glycogen degradation, glycogen => glucose-6P (M00855)
- dTDP-L-Rha biosynthesis, Glc-1P => dTDP-L-Rha (M00793)
- dTDP-L-megosamine biosynthesis (M00800)
- Glycogen biosynthesis, glucose-1P => glycogen/starch (M00854)
- Lipoic acid biosynthesis, plants and bacteria, octanoyl-ACP => dihydrolipoyl-E2/H (M00881)
- Pyrimidine deoxyribonucleotide biosynthesis, UDP => dTTP (M00938)
- Proline degradation, proline => glutamate (M00970)
- Proline metabolism (M00972)
- Heme biosynthesis, bacteria, glutamyl-tRNA => coproporphyrin III => heme (M00926)
- UDP-GlcNAc biosynthesis, prokaryotes, Fru-6P => UDP-GlcNAc (M00909)
- Adenine ribonucleotide degradation, AMP => Urate (M00958)
- Pyridoxal phosphate biosynthesis, R5P + glyceraldehyde-3P + glutamine => pyridoxal-P (M00916)
- Menaquinone biosynthesis, futalosine pathway (M00930)
- UDP-MurNAc biosynthesis, Fru-6P => UDP-MurNAc (M00995)
- Ornithine-ammonia cycle (M00978)
- GDP-Man biosynthesis, Fru-6P => GDP-Man (M01000)
